A KEGG organism pathway
Organism: Mycoplasmoides gallisepticum NC08_2008.031-4-3P (Prokaryotes > Bacteria > Mycoplasmatota > Mycoplasmoides)
Derived from the reference map by orthology, which does not show that the pathway is active here.

Reactions
  Heme => Biliverdin-IX-delta + Fe2+. Heme + 3 Reduced acceptor + 3 Oxygen <=> Biliverdin-IX-delta + CO + Fe2+ + 3 Acceptor + 3 H2O (R11816, EC 1.14.99.58). Catalysed by heme oxygenase (biliverdin-IX-beta and delta-forming): HFMG08NCA_0556.
  Heme => Biliverdin-IX-beta + Fe2+. Heme + 3 Reduced acceptor + 3 Oxygen <=> Biliverdin-IX-beta + CO + Fe2+ + 3 Acceptor + 3 H2O (R11817, EC 1.14.99.58). Catalysed by heme oxygenase (biliverdin-IX-beta and delta-forming): HFMG08NCA_0556.

The pathway described above: Porphyrin metabolism - Mycoplasmoides gallisepticum NC08_2008.031-4-3P
KEGG pathway mgan00860
Class: Metabolism > Metabolism of cofactors and vitamins
